beta-Alanine metabolism in Methylobacterium radiotolerans JCM 2831
Subsystem of KBase model GCF_000019725.1, a genome-scale metabolic model of Methylobacterium radiotolerans JCM 2831. It holds 5 reactions and 18 genes.
The model file names no subsystems; reactions are grouped by the subsystem or pathway that their identifiers have in BiGG, VMH, KEGG or MetaCyc, so a group may be only a fragment of its pathway.

1. 3-Oxopropanoate:NAD+ oxidoreductase (decarboxylating, CoA-acetylating) (rxn00501_c0), EC 1.2.1.18, 1.2.1.27
   NAD + CoA + 3-Oxopropanoate <-> NADH + CO2 + Acetyl-CoA  (cytosol)
   Genes: MRAD2831_RS50750

2. L-Alanine:3-oxopropanoate aminotransferase (rxn00656_c0), EC 2.6.1.18
   L-Alanine + 3-Oxopropanoate <-> Pyruvate + beta-Alanine  (cytosol)
   Genes: aptA [MRAD2831_RS37370] and MRAD2831_RS36225 and MRAD2831_RS47945

3. 3-aminopropanal:NAD+ oxidoreductase (rxn00653_c0), EC 1.2.1.-, 1.2.1.19, 1.2.1.3
   NADH + 2 H+ + beta-Alanine <-> H2O + NAD + 3-Aminopropanal  (cytosol)
   Genes: MRAD2831_RS32880 and adh [MRAD2831_RS32760] and MRAD2831_RS61295 and MRAD2831_RS55870 and MRAD2831_RS48120

4. (R)-Pantoate:beta-alanine ligase (AMP-forming) (rxn01791_c0), EC 6.3.2.1
   ATP + beta-Alanine + Pantoate -> PPi + AMP + 2 H+ + PAN  (cytosol)
   Genes: panC [MRAD2831_RS52260]

5. 3-Hydroxypropionyl-CoA hydro-lyase (rxn02181_c0), EC 4.2.1.116, 4.2.1.17
   3-Hydroxypropanoyl-CoA <-> H2O + Acrylyl-CoA  (cytosol)
   Genes: MRAD2831_RS48170 and MRAD2831_RS37270 and MRAD2831_RS61465 and MRAD2831_RS46430 and MRAD2831_RS37260 and MRAD2831_RS57915 and MRAD2831_RS35645 and MRAD2831_RS50960